Organism: Bos taurus
Category: Metabolic
Propagated by homology from PW039705

## Reactions among these elements
1. Dihydroxyacetone phosphate + NADH => Glycerol 3-phosphate + NAD; catalysed by Glycerol-3-phosphate dehydrogenase [NAD(+)], cytoplasmic (GPD1)
2. Anteisopentacosanoyl-CoA + Glycerol 3-phosphate => Coenzyme A + LysoPA(a-25:0/0:0); catalysed by Glycerol-3-phosphate acyltransferase (GNPAT)
3. LysoPA(a-25:0/0:0) + Tridecanoyl-CoA => Coenzyme A + PA(a-25:0/13:0); catalysed by 1-Acyl-sn-glycerol-3-phosphate acyltransferase (AGPAT1)
4. PA(a-25:0/13:0) + Water => DG(a-25:0/13:0/0:0) + Phosphate; catalysed by Phosphatidate phosphatase
5. DG(a-25:0/13:0/0:0) + Nonadecanoyl-CoA => TG(a-25:0/13:0/19:0) + Coenzyme A; catalysed by Diacylglycerol O-acyltransferase

## Proteins
Glycerol-3-phosphate dehydrogenase [NAD(+)], cytoplasmic (GPD1, Q5EA88)

## Metabolites
Anteisopentacosanoyl-CoA; Coenzyme A; DG(a-25:0/13:0/0:0); Dihydroxyacetone phosphate; Glycerol 3-phosphate; Hydrogen Ion; LysoPA(a-25:0/0:0); NAD; NADH; Nonadecanoyl-CoA; PA(a-25:0/13:0); Phosphate; TG(a-25:0/13:0/19:0); Tridecanoyl-CoA; Water

## Summary
A triglyceride (TG, triacylglycerol, TAG, or triacylglyceride) is an ester derived from glycerol and three fatty acids. Triglycerides are the main constituents of body fat in humans and other animals, as well as vegetable fat. They are also present in the blood to enable the bidirectional transference of adipose fat and blood glucose from the liver, and are a major component of human skin oils. (Wikipedia) De novo biosynthesis of triglycerides is also known as the phosphatidic acid pathway, and it is mainly associated with the liver and adipose tissue. All membrane-localized enzymes are coloured dark green in the image. First, dihydroxyacetone phosphate (or glycerone phosphate) from glycolysis is used by the cytosolic enzyme glycerol-3-phosphate dehydrogenase [NAD(+)] to synthesize sn-glycerol 3-phosphate. Second, the mitochondrial outer membrane enzyme glycerol-3-phosphate acyltransferase esterifies an acyl-group to the sn-1 position of sn-glycerol 3-phosphate to form 1-acyl-sn-glycerol 3-phosphate (lysophosphatidic acid or LPA). The next three steps are localized to the endoplasmic reticulum membrane. The enzyme 1-acyl-sn-glycerol-3-phosphate acyltransferase converts LPA into phosphatidic acid (1,2-diacyl-sn-glycerol 3-phosphate) by esterifying an acyl-group to the sn-2 position of the glycerol backbone. Next, magnesium-dependent phosphatidate phosphatase catalyzes the conversion of phosphatidic acid into diacylglycerol. Last, the enzyme diacylglycerol O-acyltransferase synthesizes triacylglycerol from diacylglycerol and a fatty acyl-CoA.

Pathway: De Novo Triacylglycerol Biosynthesis TG(a-25:0/13:0/19:0) (PW164722)